One subsystem of AGORA2 Streptococcus mutans M21, a genome-scale metabolic model of Streptococcus mutans M21, version 2.01: 6 reactions and 7 genes.

- Adenylyl-[ThiS protein] + S-sulfanylcysteine-[IscS protein] + NADPH <=> AMP + HS-[IscS protein] + NADP+ + Thiocarboxy-[ThiS protein] in the cytosol. tRNA uracil 4-sulfurtransferase, encoded by 857133.3.729_21.peg.
- H2O + thiamine(1+) triphosphate(4-) => H+ + phosphate + Thiamine diphosphate in the cytosol. Thiamine-Triphosphatase (EC 3.6.1.28), encoded by WP_002265591.1.
- ATP + L-cysteine + 1-deoxy-D-xylulose 5-phosphate + L-tyrosine => 4-Hydroxy-benzyl alcohol + 4-Methyl-5-(2-phosphoethyl)-thiazole + L-alanine + AMP + CO2 + H2O + H+ + Diphosphate in the cytosol. thiazole phosphate synthesis, encoded by unknown genes and SMU62_RS06695 and unknown genes.
- ATP + Thiamin => AMP + H+ + Thiamine diphosphate in the cytosol. Thiamin Pyrophosphokinase (Ec 2.7.6.2), encoded by SMU62_RS08090.
- H2O + Thiamin => 4-Amino-5-hydroxymethyl-2-methylpyrimidine + 4-Methyl-5-(2-hydroxyethyl)-thiazole + H+ in the cytosol. thiaminase (EC 3.5.99.2), encoded by SMU62_RS08720.
- ATP + Thiamin monophosphate => ADP + Thiamine diphosphate in the cytosol. thiamine-phosphate kinase (EC 2.7.4.16), encoded by SMU62_RS04745 or WP_002283705.1.

Subsystem: Thiamine metabolism